pcLactis_Model (pcLactis): Translation (part 35 of 52)
Organism: Lactococcus cremoris subsp. cremoris MG1363
2300 reactions and 6 genes.

reaction | equation | compartment | EC | gene rule | PMID
R_translation_termination_TU1G1R_294_llmg_0209 | H2O + GTP C10H12N5O14P3 + TU1G1R_294_llmg_0209_elongated => H+ + Phosphate + GDP C10H12N5O11P2 + llmg_0209_nascent | cytosol | - | RFRrf_UAA_UAG_Enzyme_c | -
R_translation_elongation_TU1G1R_2988_llmg_2473 | 3 A_charged_in_tRNA_Ala_GCA_elongated + A_charged_in_tRNA_Ala_GCG_elongated + 4 A_charged_in_tRNA_Ala_GCU_elongated + 4 D_charged_in_tRNA_Asp_GAC_elongated + 4 E_charged_in_tRNA_Glu_GAA_elongated + 4 F_charged_in_tRNA_Phe_UUC_elongated + 2 G_charged_in_tRNA_Gly_GGC_elongated + 2 G_charged_in_tRNA_Gly_GGU_elongated + 5 I_charged_in_tRNA_Ile_AUC_elongated + 10 K_charged_in_tRNA_Lys_AAA_elongated + 2 L_charged_in_tRNA_Leu_CUU_elongated + 3 L_charged_in_tRNA_Leu_UUG_elongated + charged_in_tRNA_Met_AUG_elongated + 3 N_charged_in_tRNA_Asn_AAC_elongated + N_charged_in_tRNA_Asn_AAU_elongated + 2 P_charged_in_tRNA_Pro_CCA_elongated + 4 Q_charged_in_tRNA_Gln_CAA_elongated + 3 R_charged_in_tRNA_Arg_CGC_elongated + 8 R_charged_in_tRNA_Arg_CGU_elongated + S_charged_in_tRNA_Ser_UCA_elongated + S_charged_in_tRNA_Ser_UCU_elongated + T_charged_in_tRNA_Thr_ACA_elongated + 2 T_charged_in_tRNA_Thr_ACU_elongated + 3 V_charged_in_tRNA_Val_GUA_elongated + V_charged_in_tRNA_Val_GUC_elongated + V_charged_in_tRNA_Val_GUG_elongated + 3 V_charged_in_tRNA_Val_GUU_elongated + Y_charged_in_tRNA_Tyr_UAC_elongated + TU1G1R_2988_llmg_2473_initiated => 80 H2O + TU1G1R_2988_llmg_2473_elongated | cytosol | - | ribosome_70S_c | -
R_translation_termination_TU1G1R_2988_llmg_2473 | H2O + GTP C10H12N5O14P3 + TU1G1R_2988_llmg_2473_elongated => H+ + Phosphate + GDP C10H12N5O11P2 + llmg_2473_nascent | cytosol | - | RFRrf_UAA_UAG_Enzyme_c | -
R_translation_elongation_TU1G1R_3072_llmg_2539 | 10 A_charged_in_tRNA_Ala_GCA_elongated + A_charged_in_tRNA_Ala_GCC_elongated + 24 A_charged_in_tRNA_Ala_GCU_elongated + 2 C_charged_in_tRNA_Cys_UGU_elongated + 4 D_charged_in_tRNA_Asp_GAC_elongated + 13 D_charged_in_tRNA_Asp_GAU_elongated + 21 E_charged_in_tRNA_Glu_GAA_elongated + 9 F_charged_in_tRNA_Phe_UUC_elongated + 4 F_charged_in_tRNA_Phe_UUU_elongated + 5 G_charged_in_tRNA_Gly_GGA_elongated + G_charged_in_tRNA_Gly_GGC_elongated + 26 G_charged_in_tRNA_Gly_GGU_elongated + 6 H_charged_in_tRNA_His_CAC_elongated + H_charged_in_tRNA_His_CAU_elongated + 15 I_charged_in_tRNA_Ile_AUC_elongated + 3 I_charged_in_tRNA_Ile_AUU_elongated + 19 K_charged_in_tRNA_Lys_AAA_elongated + K_charged_in_tRNA_Lys_AAG_elongated + L_charged_in_tRNA_Leu_CUC_elongated + 15 L_charged_in_tRNA_Leu_CUU_elongated + 6 L_charged_in_tRNA_Leu_UUG_elongated + 6 charged_in_tRNA_Met_AUG_elongated + 18 N_charged_in_tRNA_Asn_AAC_elongated + 3 N_charged_in_tRNA_Asn_AAU_elongated + 7 P_charged_in_tRNA_Pro_CCA_elongated + 2 P_charged_in_tRNA_Pro_CCU_elongated + 11 Q_charged_in_tRNA_Gln_CAA_elongated + R_charged_in_tRNA_Arg_CGC_elongated + 10 R_charged_in_tRNA_Arg_CGU_elongated + 13 S_charged_in_tRNA_Ser_UCA_elongated + 4 S_charged_in_tRNA_Ser_UCU_elongated + 10 T_charged_in_tRNA_Thr_ACA_elongated + T_charged_in_tRNA_Thr_ACC_elongated + 19 T_charged_in_tRNA_Thr_ACU_elongated + 7 V_charged_in_tRNA_Val_GUA_elongated + 28 V_charged_in_tRNA_Val_GUU_elongated + 2 W_charged_in_tRNA_Trp_UGG_elongated + 6 Y_charged_in_tRNA_Tyr_UAC_elongated + TU1G1R_3072_llmg_2539_initiated => 335 H2O + TU1G1R_3072_llmg_2539_elongated | cytosol | - | ribosome_70S_c | -
R_translation_termination_TU1G1R_3072_llmg_2539 | H2O + GTP C10H12N5O14P3 + TU1G1R_3072_llmg_2539_elongated => H+ + Phosphate + GDP C10H12N5O11P2 + llmg_2539_nascent | cytosol | - | RFRrf_UAA_UAG_Enzyme_c | -
R_translation_elongation_TU1G1R_3082_llmg_2545 | 8 A_charged_in_tRNA_Ala_GCA_elongated + 3 A_charged_in_tRNA_Ala_GCC_elongated + 5 A_charged_in_tRNA_Ala_GCU_elongated + 5 D_charged_in_tRNA_Asp_GAC_elongated + 4 E_charged_in_tRNA_Glu_GAA_elongated + 2 F_charged_in_tRNA_Phe_UUC_elongated + F_charged_in_tRNA_Phe_UUU_elongated + 3 G_charged_in_tRNA_Gly_GGA_elongated + 2 G_charged_in_tRNA_Gly_GGC_elongated + 9 G_charged_in_tRNA_Gly_GGU_elongated + 2 H_charged_in_tRNA_His_CAC_elongated + 5 I_charged_in_tRNA_Ile_AUC_elongated + 9 K_charged_in_tRNA_Lys_AAA_elongated + 4 L_charged_in_tRNA_Leu_CUC_elongated + 3 L_charged_in_tRNA_Leu_CUU_elongated + 2 L_charged_in_tRNA_Leu_UUG_elongated + 2 charged_in_tRNA_Met_AUG_elongated + 3 N_charged_in_tRNA_Asn_AAC_elongated + 2 N_charged_in_tRNA_Asn_AAU_elongated + 4 P_charged_in_tRNA_Pro_CCA_elongated + P_charged_in_tRNA_Pro_CCU_elongated + 7 Q_charged_in_tRNA_Gln_CAA_elongated + 4 R_charged_in_tRNA_Arg_CGC_elongated + 11 R_charged_in_tRNA_Arg_CGU_elongated + 2 S_charged_in_tRNA_Ser_AGC_elongated + S_charged_in_tRNA_Ser_AGU_elongated + 2 S_charged_in_tRNA_Ser_UCA_elongated + S_charged_in_tRNA_Ser_UCU_elongated + 5 T_charged_in_tRNA_Thr_ACA_elongated + 2 T_charged_in_tRNA_Thr_ACU_elongated + 9 V_charged_in_tRNA_Val_GUA_elongated + 3 V_charged_in_tRNA_Val_GUU_elongated + 2 Y_charged_in_tRNA_Tyr_UAC_elongated + Y_charged_in_tRNA_Tyr_UAU_elongated + TU1G1R_3082_llmg_2545_initiated => 129 H2O + TU1G1R_3082_llmg_2545_elongated | cytosol | - | ribosome_70S_c | -
R_translation_termination_TU1G1R_3082_llmg_2545 | H2O + GTP C10H12N5O14P3 + TU1G1R_3082_llmg_2545_elongated => H+ + Phosphate + GDP C10H12N5O11P2 + llmg_2545_nascent | cytosol | - | RFRrf_UAA_UAG_Enzyme_c | -
R_translation_elongation_TU1G1R_3082_llmg_2546 | 5 A_charged_in_tRNA_Ala_GCA_elongated + 8 A_charged_in_tRNA_Ala_GCU_elongated + 2 D_charged_in_tRNA_Asp_GAC_elongated + 5 D_charged_in_tRNA_Asp_GAU_elongated + 6 E_charged_in_tRNA_Glu_GAA_elongated + 2 F_charged_in_tRNA_Phe_UUC_elongated + F_charged_in_tRNA_Phe_UUU_elongated + 4 G_charged_in_tRNA_Gly_GGA_elongated + G_charged_in_tRNA_Gly_GGC_elongated + 7 G_charged_in_tRNA_Gly_GGU_elongated + 4 H_charged_in_tRNA_His_CAC_elongated + 2 H_charged_in_tRNA_His_CAU_elongated + 4 I_charged_in_tRNA_Ile_AUC_elongated + I_charged_in_tRNA_Ile_AUU_elongated + 15 K_charged_in_tRNA_Lys_AAA_elongated + K_charged_in_tRNA_Lys_AAG_elongated + 2 L_charged_in_tRNA_Leu_CUC_elongated + 7 L_charged_in_tRNA_Leu_CUU_elongated + 4 L_charged_in_tRNA_Leu_UUG_elongated + 4 charged_in_tRNA_Met_AUG_elongated + 5 N_charged_in_tRNA_Asn_AAC_elongated + N_charged_in_tRNA_Asn_AAU_elongated + 4 P_charged_in_tRNA_Pro_CCA_elongated + 2 P_charged_in_tRNA_Pro_CCU_elongated + 3 Q_charged_in_tRNA_Gln_CAA_elongated + R_charged_in_tRNA_Arg_CGC_elongated + 5 R_charged_in_tRNA_Arg_CGU_elongated + S_charged_in_tRNA_Ser_AGC_elongated + 4 S_charged_in_tRNA_Ser_UCA_elongated + S_charged_in_tRNA_Ser_UCU_elongated + 8 T_charged_in_tRNA_Thr_ACA_elongated + 5 T_charged_in_tRNA_Thr_ACU_elongated + 5 V_charged_in_tRNA_Val_GUA_elongated + 4 V_charged_in_tRNA_Val_GUC_elongated + V_charged_in_tRNA_Val_GUG_elongated + 7 V_charged_in_tRNA_Val_GUU_elongated + W_charged_in_tRNA_Trp_UGG_elongated + 4 Y_charged_in_tRNA_Tyr_UAC_elongated + TU1G1R_3082_llmg_2546_initiated => 147 H2O + TU1G1R_3082_llmg_2546_elongated | cytosol | - | ribosome_70S_c | -
R_translation_termination_TU1G1R_3082_llmg_2546 | H2O + GTP C10H12N5O14P3 + TU1G1R_3082_llmg_2546_elongated => H+ + Phosphate + GDP C10H12N5O11P2 + llmg_2546_nascent | cytosol | - | RFRrf_UAA_UAG_Enzyme_c | -
R_translation_elongation_TU1G1R_3094_llmg_2557 | 4 A_charged_in_tRNA_Ala_GCA_elongated + 2 A_charged_in_tRNA_Ala_GCC_elongated + 2 A_charged_in_tRNA_Ala_GCG_elongated + 10 A_charged_in_tRNA_Ala_GCU_elongated + D_charged_in_tRNA_Asp_GAC_elongated + 4 D_charged_in_tRNA_Asp_GAU_elongated + 13 E_charged_in_tRNA_Glu_GAA_elongated + 4 F_charged_in_tRNA_Phe_UUC_elongated + G_charged_in_tRNA_Gly_GGA_elongated + 8 G_charged_in_tRNA_Gly_GGU_elongated + 3 H_charged_in_tRNA_His_CAC_elongated + 6 I_charged_in_tRNA_Ile_AUC_elongated + I_charged_in_tRNA_Ile_AUU_elongated + 8 K_charged_in_tRNA_Lys_AAA_elongated + L_charged_in_tRNA_Leu_CUC_elongated + 6 L_charged_in_tRNA_Leu_CUU_elongated + 3 L_charged_in_tRNA_Leu_UUG_elongated + 6 charged_in_tRNA_Met_AUG_elongated + 10 N_charged_in_tRNA_Asn_AAC_elongated + N_charged_in_tRNA_Asn_AAU_elongated + 6 P_charged_in_tRNA_Pro_CCA_elongated + 4 Q_charged_in_tRNA_Gln_CAA_elongated + 4 R_charged_in_tRNA_Arg_CGC_elongated + 15 R_charged_in_tRNA_Arg_CGU_elongated + S_charged_in_tRNA_Ser_UCA_elongated + S_charged_in_tRNA_Ser_UCU_elongated + 3 T_charged_in_tRNA_Thr_ACA_elongated + 6 T_charged_in_tRNA_Thr_ACU_elongated + 3 V_charged_in_tRNA_Val_GUA_elongated + 5 V_charged_in_tRNA_Val_GUC_elongated + 7 V_charged_in_tRNA_Val_GUU_elongated + 2 W_charged_in_tRNA_Trp_UGG_elongated + 2 Y_charged_in_tRNA_Tyr_UAC_elongated + Y_charged_in_tRNA_Tyr_UAU_elongated + TU1G1R_3094_llmg_2557_initiated => 154 H2O + TU1G1R_3094_llmg_2557_elongated | cytosol | - | ribosome_70S_c | -
R_translation_termination_TU1G1R_3094_llmg_2557 | H2O + GTP C10H12N5O14P3 + TU1G1R_3094_llmg_2557_elongated => H+ + Phosphate + GDP C10H12N5O11P2 + llmg_2557_nascent | cytosol | - | RFRrf_UAA_UAG_Enzyme_c | -
R_translation_elongation_TU1G1R_3094_llmg_2558 | 5 A_charged_in_tRNA_Ala_GCA_elongated + 3 A_charged_in_tRNA_Ala_GCG_elongated + 4 A_charged_in_tRNA_Ala_GCU_elongated + 2 D_charged_in_tRNA_Asp_GAC_elongated + D_charged_in_tRNA_Asp_GAU_elongated + 2 E_charged_in_tRNA_Glu_GAA_elongated + F_charged_in_tRNA_Phe_UUC_elongated + 3 G_charged_in_tRNA_Gly_GGA_elongated + G_charged_in_tRNA_Gly_GGC_elongated + G_charged_in_tRNA_Gly_GGG_elongated + 6 G_charged_in_tRNA_Gly_GGU_elongated + 2 H_charged_in_tRNA_His_CAC_elongated + H_charged_in_tRNA_His_CAU_elongated + 3 I_charged_in_tRNA_Ile_AUC_elongated + I_charged_in_tRNA_Ile_AUU_elongated + 16 K_charged_in_tRNA_Lys_AAA_elongated + L_charged_in_tRNA_Leu_CUC_elongated + 8 L_charged_in_tRNA_Leu_CUU_elongated + L_charged_in_tRNA_Leu_UUG_elongated + 3 charged_in_tRNA_Met_AUG_elongated + 6 N_charged_in_tRNA_Asn_AAC_elongated + 5 P_charged_in_tRNA_Pro_CCA_elongated + 4 P_charged_in_tRNA_Pro_CCU_elongated + 6 Q_charged_in_tRNA_Gln_CAA_elongated + R_charged_in_tRNA_Arg_CGC_elongated + 14 R_charged_in_tRNA_Arg_CGU_elongated + 3 S_charged_in_tRNA_Ser_AGC_elongated + S_charged_in_tRNA_Ser_AGU_elongated + 3 S_charged_in_tRNA_Ser_UCA_elongated + 2 S_charged_in_tRNA_Ser_UCU_elongated + 4 T_charged_in_tRNA_Thr_ACA_elongated + 4 T_charged_in_tRNA_Thr_ACU_elongated + 8 V_charged_in_tRNA_Val_GUA_elongated + V_charged_in_tRNA_Val_GUC_elongated + V_charged_in_tRNA_Val_GUG_elongated + 4 V_charged_in_tRNA_Val_GUU_elongated + 4 Y_charged_in_tRNA_Tyr_UAC_elongated + TU1G1R_3094_llmg_2558_initiated => 136 H2O + TU1G1R_3094_llmg_2558_elongated | cytosol | - | ribosome_70S_c | -
R_translation_termination_TU1G1R_3094_llmg_2558 | H2O + GTP C10H12N5O14P3 + TU1G1R_3094_llmg_2558_elongated => H+ + Phosphate + GDP C10H12N5O11P2 + llmg_2558_nascent | cytosol | - | RFRrf_UAA_UAG_Enzyme_c | -
R_translation_elongation_TU1G1R_3100_llmg_2561 | 6 A_charged_in_tRNA_Ala_GCA_elongated + 2 A_charged_in_tRNA_Ala_GCC_elongated + 6 A_charged_in_tRNA_Ala_GCG_elongated + 12 A_charged_in_tRNA_Ala_GCU_elongated + D_charged_in_tRNA_Asp_GAC_elongated + 2 D_charged_in_tRNA_Asp_GAU_elongated + 7 E_charged_in_tRNA_Glu_GAA_elongated + 11 F_charged_in_tRNA_Phe_UUC_elongated + 16 F_charged_in_tRNA_Phe_UUU_elongated + 14 G_charged_in_tRNA_Gly_GGA_elongated + 2 G_charged_in_tRNA_Gly_GGC_elongated + 21 G_charged_in_tRNA_Gly_GGU_elongated + 2 H_charged_in_tRNA_His_CAU_elongated + 6 I_charged_in_tRNA_Ile_AUC_elongated + 21 I_charged_in_tRNA_Ile_AUU_elongated + 14 K_charged_in_tRNA_Lys_AAA_elongated + K_charged_in_tRNA_Lys_AAG_elongated + L_charged_in_tRNA_Leu_CUA_elongated + 3 L_charged_in_tRNA_Leu_CUC_elongated + 11 L_charged_in_tRNA_Leu_CUU_elongated + 9 L_charged_in_tRNA_Leu_UUA_elongated + 9 L_charged_in_tRNA_Leu_UUG_elongated + 14 charged_in_tRNA_Met_AUG_elongated + 3 N_charged_in_tRNA_Asn_AAC_elongated + 7 N_charged_in_tRNA_Asn_AAU_elongated + 4 P_charged_in_tRNA_Pro_CCA_elongated + P_charged_in_tRNA_Pro_CCU_elongated + 10 Q_charged_in_tRNA_Gln_CAA_elongated + Q_charged_in_tRNA_Gln_CAG_elongated + 4 R_charged_in_tRNA_Arg_CGU_elongated + S_charged_in_tRNA_Ser_AGC_elongated + 2 S_charged_in_tRNA_Ser_AGU_elongated + 7 S_charged_in_tRNA_Ser_UCA_elongated + S_charged_in_tRNA_Ser_UCC_elongated + 5 S_charged_in_tRNA_Ser_UCU_elongated + 7 T_charged_in_tRNA_Thr_ACA_elongated + T_charged_in_tRNA_Thr_ACC_elongated + T_charged_in_tRNA_Thr_ACG_elongated + 4 T_charged_in_tRNA_Thr_ACU_elongated + 7 V_charged_in_tRNA_Val_GUA_elongated + 3 V_charged_in_tRNA_Val_GUC_elongated + 2 V_charged_in_tRNA_Val_GUG_elongated + 17 V_charged_in_tRNA_Val_GUU_elongated + 6 W_charged_in_tRNA_Trp_UGG_elongated + 2 Y_charged_in_tRNA_Tyr_UAC_elongated + 7 Y_charged_in_tRNA_Tyr_UAU_elongated + TU1G1R_3100_llmg_2561_initiated => 294 H2O + TU1G1R_3100_llmg_2561_elongated | cytosol | - | ribosome_70S_c | -
R_translation_termination_TU1G1R_3100_llmg_2561 | H2O + GTP C10H12N5O14P3 + TU1G1R_3100_llmg_2561_elongated => H+ + Phosphate + GDP C10H12N5O11P2 + llmg_2561_nascent | cytosol | - | RFRrf_UAA_UAG_Enzyme_c | -
R_translation_elongation_TU1G1R_3134_llmg_2448 | 15 A_charged_in_tRNA_Ala_GCA_elongated + 2 A_charged_in_tRNA_Ala_GCC_elongated + 2 A_charged_in_tRNA_Ala_GCG_elongated + 27 A_charged_in_tRNA_Ala_GCU_elongated + 16 D_charged_in_tRNA_Asp_GAC_elongated + 13 D_charged_in_tRNA_Asp_GAU_elongated + 36 E_charged_in_tRNA_Glu_GAA_elongated + 12 F_charged_in_tRNA_Phe_UUC_elongated + 9 F_charged_in_tRNA_Phe_UUU_elongated + 11 G_charged_in_tRNA_Gly_GGA_elongated + 2 G_charged_in_tRNA_Gly_GGC_elongated + 3 G_charged_in_tRNA_Gly_GGG_elongated + 20 G_charged_in_tRNA_Gly_GGU_elongated + 3 H_charged_in_tRNA_His_CAC_elongated + 2 H_charged_in_tRNA_His_CAU_elongated + 13 I_charged_in_tRNA_Ile_AUC_elongated + 17 I_charged_in_tRNA_Ile_AUU_elongated + 31 K_charged_in_tRNA_Lys_AAA_elongated + K_charged_in_tRNA_Lys_AAG_elongated + 4 L_charged_in_tRNA_Leu_CUC_elongated + 20 L_charged_in_tRNA_Leu_CUU_elongated + 3 L_charged_in_tRNA_Leu_UUA_elongated + 13 L_charged_in_tRNA_Leu_UUG_elongated + 4 charged_in_tRNA_Met_AUG_elongated + 16 N_charged_in_tRNA_Asn_AAC_elongated + 9 N_charged_in_tRNA_Asn_AAU_elongated + 13 P_charged_in_tRNA_Pro_CCA_elongated + 2 P_charged_in_tRNA_Pro_CCU_elongated + 13 Q_charged_in_tRNA_Gln_CAA_elongated + 4 R_charged_in_tRNA_Arg_CGC_elongated + 11 R_charged_in_tRNA_Arg_CGU_elongated + 4 S_charged_in_tRNA_Ser_AGC_elongated + S_charged_in_tRNA_Ser_AGU_elongated + 16 S_charged_in_tRNA_Ser_UCA_elongated + 6 S_charged_in_tRNA_Ser_UCU_elongated + 12 T_charged_in_tRNA_Thr_ACA_elongated + 8 T_charged_in_tRNA_Thr_ACU_elongated + 6 V_charged_in_tRNA_Val_GUA_elongated + V_charged_in_tRNA_Val_GUC_elongated + 2 V_charged_in_tRNA_Val_GUG_elongated + 17 V_charged_in_tRNA_Val_GUU_elongated + 6 W_charged_in_tRNA_Trp_UGG_elongated + 15 Y_charged_in_tRNA_Tyr_UAC_elongated + 6 Y_charged_in_tRNA_Tyr_UAU_elongated + TU1G1R_3134_llmg_2448_initiated => 447 H2O + TU1G1R_3134_llmg_2448_elongated | cytosol | - | ribosome_70S_c | -
R_translation_termination_TU1G1R_3134_llmg_2448 | H2O + GTP C10H12N5O14P3 + TU1G1R_3134_llmg_2448_elongated => H+ + Phosphate + GDP C10H12N5O11P2 + llmg_2448_nascent | cytosol | - | RFRrf_UAA_UAG_Enzyme_c | -
R_translation_elongation_TU1G1R_3166_llmg_2230 | 5 A_charged_in_tRNA_Ala_GCA_elongated + 4 A_charged_in_tRNA_Ala_GCC_elongated + A_charged_in_tRNA_Ala_GCU_elongated + C_charged_in_tRNA_Cys_UGC_elongated + 2 D_charged_in_tRNA_Asp_GAC_elongated + 4 D_charged_in_tRNA_Asp_GAU_elongated + 10 E_charged_in_tRNA_Glu_GAA_elongated + E_charged_in_tRNA_Glu_GAG_elongated + F_charged_in_tRNA_Phe_UUC_elongated + 6 F_charged_in_tRNA_Phe_UUU_elongated + 3 G_charged_in_tRNA_Gly_GGA_elongated + 3 G_charged_in_tRNA_Gly_GGC_elongated + G_charged_in_tRNA_Gly_GGG_elongated + G_charged_in_tRNA_Gly_GGU_elongated + 2 H_charged_in_tRNA_His_CAU_elongated + 2 I_charged_in_tRNA_Ile_AUA_elongated + 3 I_charged_in_tRNA_Ile_AUC_elongated + 9 I_charged_in_tRNA_Ile_AUU_elongated + 8 K_charged_in_tRNA_Lys_AAA_elongated + 2 K_charged_in_tRNA_Lys_AAG_elongated + L_charged_in_tRNA_Leu_CUC_elongated + L_charged_in_tRNA_Leu_CUG_elongated + L_charged_in_tRNA_Leu_CUU_elongated + 4 L_charged_in_tRNA_Leu_UUA_elongated + 5 L_charged_in_tRNA_Leu_UUG_elongated + 3 charged_in_tRNA_Met_AUG_elongated + 3 N_charged_in_tRNA_Asn_AAC_elongated + 4 N_charged_in_tRNA_Asn_AAU_elongated + P_charged_in_tRNA_Pro_CCC_elongated + 3 P_charged_in_tRNA_Pro_CCU_elongated + 2 Q_charged_in_tRNA_Gln_CAA_elongated + 3 Q_charged_in_tRNA_Gln_CAG_elongated + R_charged_in_tRNA_Arg_CGA_elongated + R_charged_in_tRNA_Arg_CGC_elongated + R_charged_in_tRNA_Arg_CGU_elongated + 2 S_charged_in_tRNA_Ser_AGU_elongated + S_charged_in_tRNA_Ser_UCA_elongated + 5 T_charged_in_tRNA_Thr_ACA_elongated + T_charged_in_tRNA_Thr_ACU_elongated + V_charged_in_tRNA_Val_GUC_elongated + 2 V_charged_in_tRNA_Val_GUG_elongated + 4 V_charged_in_tRNA_Val_GUU_elongated + 2 Y_charged_in_tRNA_Tyr_UAU_elongated + TU1G1R_3166_llmg_2230_initiated => 121 H2O + TU1G1R_3166_llmg_2230_elongated | cytosol | - | ribosome_70S_c | -
R_translation_termination_TU1G1R_3166_llmg_2230 | H2O + GTP C10H12N5O14P3 + TU1G1R_3166_llmg_2230_elongated => H+ + Phosphate + GDP C10H12N5O11P2 + llmg_2230_nascent | cytosol | - | RFRrf_UAA_UAG_Enzyme_c | -
R_translation_elongation_TU1G1R_3180_llmg_2077 | 7 A_charged_in_tRNA_Ala_GCA_elongated + 4 A_charged_in_tRNA_Ala_GCC_elongated + A_charged_in_tRNA_Ala_GCG_elongated + 16 A_charged_in_tRNA_Ala_GCU_elongated + 3 D_charged_in_tRNA_Asp_GAC_elongated + 10 D_charged_in_tRNA_Asp_GAU_elongated + 15 E_charged_in_tRNA_Glu_GAA_elongated + 2 E_charged_in_tRNA_Glu_GAG_elongated + F_charged_in_tRNA_Phe_UUC_elongated + 9 F_charged_in_tRNA_Phe_UUU_elongated + 9 G_charged_in_tRNA_Gly_GGA_elongated + 2 G_charged_in_tRNA_Gly_GGC_elongated + 6 G_charged_in_tRNA_Gly_GGU_elongated + 2 H_charged_in_tRNA_His_CAC_elongated + 6 H_charged_in_tRNA_His_CAU_elongated + 3 I_charged_in_tRNA_Ile_AUA_elongated + 8 I_charged_in_tRNA_Ile_AUC_elongated + 15 I_charged_in_tRNA_Ile_AUU_elongated + 16 K_charged_in_tRNA_Lys_AAA_elongated + 2 K_charged_in_tRNA_Lys_AAG_elongated + 2 L_charged_in_tRNA_Leu_CUA_elongated + L_charged_in_tRNA_Leu_CUC_elongated + L_charged_in_tRNA_Leu_CUG_elongated + 8 L_charged_in_tRNA_Leu_CUU_elongated + 8 L_charged_in_tRNA_Leu_UUA_elongated + L_charged_in_tRNA_Leu_UUG_elongated + 5 charged_in_tRNA_Met_AUG_elongated + N_charged_in_tRNA_Asn_AAC_elongated + 10 N_charged_in_tRNA_Asn_AAU_elongated + P_charged_in_tRNA_Pro_CCA_elongated + P_charged_in_tRNA_Pro_CCC_elongated + 2 P_charged_in_tRNA_Pro_CCG_elongated + 5 P_charged_in_tRNA_Pro_CCU_elongated + 10 Q_charged_in_tRNA_Gln_CAA_elongated + 3 Q_charged_in_tRNA_Gln_CAG_elongated + 2 R_charged_in_tRNA_Arg_AGA_elongated + R_charged_in_tRNA_Arg_CGC_elongated + R_charged_in_tRNA_Arg_CGG_elongated + 2 S_charged_in_tRNA_Ser_AGC_elongated + 3 S_charged_in_tRNA_Ser_AGU_elongated + 9 S_charged_in_tRNA_Ser_UCA_elongated + 11 S_charged_in_tRNA_Ser_UCU_elongated + 6 T_charged_in_tRNA_Thr_ACA_elongated + T_charged_in_tRNA_Thr_ACC_elongated + 6 T_charged_in_tRNA_Thr_ACU_elongated + 5 V_charged_in_tRNA_Val_GUA_elongated + 6 V_charged_in_tRNA_Val_GUC_elongated + 10 V_charged_in_tRNA_Val_GUU_elongated + W_charged_in_tRNA_Trp_UGG_elongated + Y_charged_in_tRNA_Tyr_UAC_elongated + Y_charged_in_tRNA_Tyr_UAU_elongated + TU1G1R_3180_llmg_2077_initiated => 262 H2O + TU1G1R_3180_llmg_2077_elongated | cytosol | - | ribosome_70S_c | -
R_translation_termination_TU1G1R_3180_llmg_2077 | H2O + GTP C10H12N5O14P3 + TU1G1R_3180_llmg_2077_elongated => H+ + Phosphate + GDP C10H12N5O11P2 + llmg_2077_nascent | cytosol | - | RFRrf_UAA_UAG_Enzyme_c | -
R_translation_elongation_TU1G1R_3182_llmg_2050 | 7 A_charged_in_tRNA_Ala_GCA_elongated + 2 A_charged_in_tRNA_Ala_GCC_elongated + 3 A_charged_in_tRNA_Ala_GCG_elongated + 17 A_charged_in_tRNA_Ala_GCU_elongated + 22 D_charged_in_tRNA_Asp_GAC_elongated + 6 D_charged_in_tRNA_Asp_GAU_elongated + 38 E_charged_in_tRNA_Glu_GAA_elongated + E_charged_in_tRNA_Glu_GAG_elongated + 10 F_charged_in_tRNA_Phe_UUC_elongated + F_charged_in_tRNA_Phe_UUU_elongated + 6 G_charged_in_tRNA_Gly_GGA_elongated + G_charged_in_tRNA_Gly_GGC_elongated + 31 G_charged_in_tRNA_Gly_GGU_elongated + 11 H_charged_in_tRNA_His_CAC_elongated + 2 H_charged_in_tRNA_His_CAU_elongated + 28 I_charged_in_tRNA_Ile_AUC_elongated + 3 I_charged_in_tRNA_Ile_AUU_elongated + 21 K_charged_in_tRNA_Lys_AAA_elongated + K_charged_in_tRNA_Lys_AAG_elongated + 6 L_charged_in_tRNA_Leu_CUC_elongated + 12 L_charged_in_tRNA_Leu_CUU_elongated + 8 L_charged_in_tRNA_Leu_UUG_elongated + 9 charged_in_tRNA_Met_AUG_elongated + 6 N_charged_in_tRNA_Asn_AAC_elongated + 2 N_charged_in_tRNA_Asn_AAU_elongated + 15 P_charged_in_tRNA_Pro_CCA_elongated + 4 P_charged_in_tRNA_Pro_CCU_elongated + 8 Q_charged_in_tRNA_Gln_CAA_elongated + 2 R_charged_in_tRNA_Arg_CGC_elongated + 17 R_charged_in_tRNA_Arg_CGU_elongated + 3 S_charged_in_tRNA_Ser_AGC_elongated + 7 S_charged_in_tRNA_Ser_UCA_elongated + 6 S_charged_in_tRNA_Ser_UCU_elongated + 2 T_charged_in_tRNA_Thr_ACA_elongated + T_charged_in_tRNA_Thr_ACC_elongated + 25 T_charged_in_tRNA_Thr_ACU_elongated + 6 V_charged_in_tRNA_Val_GUA_elongated + 3 V_charged_in_tRNA_Val_GUC_elongated + V_charged_in_tRNA_Val_GUG_elongated + 28 V_charged_in_tRNA_Val_GUU_elongated + W_charged_in_tRNA_Trp_UGG_elongated + 10 Y_charged_in_tRNA_Tyr_UAC_elongated + Y_charged_in_tRNA_Tyr_UAU_elongated + TU1G1R_3182_llmg_2050_initiated => 394 H2O + TU1G1R_3182_llmg_2050_elongated | cytosol | - | ribosome_70S_c | -
R_translation_termination_TU1G1R_3182_llmg_2050 | H2O + GTP C10H12N5O14P3 + TU1G1R_3182_llmg_2050_elongated => H+ + Phosphate + GDP C10H12N5O11P2 + llmg_2050_nascent | cytosol | - | RFRrf_UAA_UAG_Enzyme_c | -
R_translation_elongation_TU1G1R_3186_llmg_2046 | 6 A_charged_in_tRNA_Ala_GCA_elongated + 5 A_charged_in_tRNA_Ala_GCC_elongated + 2 A_charged_in_tRNA_Ala_GCG_elongated + 20 A_charged_in_tRNA_Ala_GCU_elongated + C_charged_in_tRNA_Cys_UGC_elongated + C_charged_in_tRNA_Cys_UGU_elongated + 8 D_charged_in_tRNA_Asp_GAC_elongated + 16 D_charged_in_tRNA_Asp_GAU_elongated + 16 E_charged_in_tRNA_Glu_GAA_elongated + 2 E_charged_in_tRNA_Glu_GAG_elongated + 5 F_charged_in_tRNA_Phe_UUC_elongated + 8 F_charged_in_tRNA_Phe_UUU_elongated + 7 G_charged_in_tRNA_Gly_GGA_elongated + G_charged_in_tRNA_Gly_GGC_elongated + G_charged_in_tRNA_Gly_GGG_elongated + 8 G_charged_in_tRNA_Gly_GGU_elongated + 4 H_charged_in_tRNA_His_CAC_elongated + 3 H_charged_in_tRNA_His_CAU_elongated + I_charged_in_tRNA_Ile_AUA_elongated + 10 I_charged_in_tRNA_Ile_AUC_elongated + 16 I_charged_in_tRNA_Ile_AUU_elongated + 17 K_charged_in_tRNA_Lys_AAA_elongated + 2 K_charged_in_tRNA_Lys_AAG_elongated + L_charged_in_tRNA_Leu_CUA_elongated + L_charged_in_tRNA_Leu_CUC_elongated + 13 L_charged_in_tRNA_Leu_CUU_elongated + 10 L_charged_in_tRNA_Leu_UUA_elongated + 2 L_charged_in_tRNA_Leu_UUG_elongated + 4 charged_in_tRNA_Met_AUG_elongated + 6 N_charged_in_tRNA_Asn_AAC_elongated + 10 N_charged_in_tRNA_Asn_AAU_elongated + 4 P_charged_in_tRNA_Pro_CCA_elongated + 8 P_charged_in_tRNA_Pro_CCU_elongated + 6 Q_charged_in_tRNA_Gln_CAA_elongated + 2 Q_charged_in_tRNA_Gln_CAG_elongated + 2 R_charged_in_tRNA_Arg_CGC_elongated + 13 R_charged_in_tRNA_Arg_CGU_elongated + 3 S_charged_in_tRNA_Ser_AGC_elongated + 5 S_charged_in_tRNA_Ser_AGU_elongated + 6 S_charged_in_tRNA_Ser_UCA_elongated + 8 S_charged_in_tRNA_Ser_UCU_elongated + 6 T_charged_in_tRNA_Thr_ACA_elongated + T_charged_in_tRNA_Thr_ACC_elongated + T_charged_in_tRNA_Thr_ACG_elongated + 6 T_charged_in_tRNA_Thr_ACU_elongated + 6 V_charged_in_tRNA_Val_GUA_elongated + 2 V_charged_in_tRNA_Val_GUC_elongated + 3 V_charged_in_tRNA_Val_GUG_elongated + 19 V_charged_in_tRNA_Val_GUU_elongated + W_charged_in_tRNA_Trp_UGG_elongated + 5 Y_charged_in_tRNA_Tyr_UAC_elongated + 6 Y_charged_in_tRNA_Tyr_UAU_elongated + TU1G1R_3186_llmg_2046_initiated => 320 H2O + TU1G1R_3186_llmg_2046_elongated | cytosol | - | ribosome_70S_c | -
R_translation_termination_TU1G1R_3186_llmg_2046 | H2O + GTP C10H12N5O14P3 + TU1G1R_3186_llmg_2046_elongated => H+ + Phosphate + GDP C10H12N5O11P2 + llmg_2046_nascent | cytosol | - | RFRrf_UAA_UAG_Enzyme_c | -
R_translation_elongation_TU1G1R_3204_llmg_1989 | 10 A_charged_in_tRNA_Ala_GCA_elongated + 11 A_charged_in_tRNA_Ala_GCC_elongated + A_charged_in_tRNA_Ala_GCG_elongated + 23 A_charged_in_tRNA_Ala_GCU_elongated + C_charged_in_tRNA_Cys_UGC_elongated + 11 D_charged_in_tRNA_Asp_GAC_elongated + 18 D_charged_in_tRNA_Asp_GAU_elongated + 34 E_charged_in_tRNA_Glu_GAA_elongated + 5 E_charged_in_tRNA_Glu_GAG_elongated + 9 F_charged_in_tRNA_Phe_UUC_elongated + 19 F_charged_in_tRNA_Phe_UUU_elongated + 13 G_charged_in_tRNA_Gly_GGA_elongated + 3 G_charged_in_tRNA_Gly_GGC_elongated + 3 G_charged_in_tRNA_Gly_GGG_elongated + 11 G_charged_in_tRNA_Gly_GGU_elongated + 5 H_charged_in_tRNA_His_CAC_elongated + 6 H_charged_in_tRNA_His_CAU_elongated + 2 I_charged_in_tRNA_Ile_AUA_elongated + 9 I_charged_in_tRNA_Ile_AUC_elongated + 17 I_charged_in_tRNA_Ile_AUU_elongated + 34 K_charged_in_tRNA_Lys_AAA_elongated + 4 K_charged_in_tRNA_Lys_AAG_elongated + 3 L_charged_in_tRNA_Leu_CUA_elongated + 6 L_charged_in_tRNA_Leu_CUC_elongated + 4 L_charged_in_tRNA_Leu_CUG_elongated + 14 L_charged_in_tRNA_Leu_CUU_elongated + 17 L_charged_in_tRNA_Leu_UUA_elongated + 5 L_charged_in_tRNA_Leu_UUG_elongated + 9 charged_in_tRNA_Met_AUG_elongated + 7 N_charged_in_tRNA_Asn_AAC_elongated + 21 N_charged_in_tRNA_Asn_AAU_elongated + 5 P_charged_in_tRNA_Pro_CCA_elongated + 2 P_charged_in_tRNA_Pro_CCC_elongated + 6 P_charged_in_tRNA_Pro_CCU_elongated + 12 Q_charged_in_tRNA_Gln_CAA_elongated + 2 Q_charged_in_tRNA_Gln_CAG_elongated + 2 R_charged_in_tRNA_Arg_AGA_elongated + 4 R_charged_in_tRNA_Arg_CGA_elongated + 2 R_charged_in_tRNA_Arg_CGC_elongated + R_charged_in_tRNA_Arg_CGG_elongated + 9 R_charged_in_tRNA_Arg_CGU_elongated + S_charged_in_tRNA_Ser_AGC_elongated + 6 S_charged_in_tRNA_Ser_AGU_elongated + 12 S_charged_in_tRNA_Ser_UCA_elongated + S_charged_in_tRNA_Ser_UCG_elongated + 9 S_charged_in_tRNA_Ser_UCU_elongated + 8 T_charged_in_tRNA_Thr_ACA_elongated + 7 T_charged_in_tRNA_Thr_ACC_elongated + 2 T_charged_in_tRNA_Thr_ACG_elongated + 11 T_charged_in_tRNA_Thr_ACU_elongated + 6 V_charged_in_tRNA_Val_GUA_elongated + 3 V_charged_in_tRNA_Val_GUC_elongated + 16 V_charged_in_tRNA_Val_GUU_elongated + W_charged_in_tRNA_Trp_UGG_elongated + 4 Y_charged_in_tRNA_Tyr_UAC_elongated + 15 Y_charged_in_tRNA_Tyr_UAU_elongated + TU1G1R_3204_llmg_1989_initiated => 482 H2O + TU1G1R_3204_llmg_1989_elongated | cytosol | - | ribosome_70S_c | -
R_translation_termination_TU1G1R_3204_llmg_1989 | H2O + GTP C10H12N5O14P3 + TU1G1R_3204_llmg_1989_elongated => H+ + Phosphate + GDP C10H12N5O11P2 + llmg_1989_nascent | cytosol | - | RFRrf_UAA_UAG_Enzyme_c | -
R_translation_elongation_TU1G1R_3218_llmg_1823 | 5 A_charged_in_tRNA_Ala_GCA_elongated + 5 A_charged_in_tRNA_Ala_GCC_elongated + A_charged_in_tRNA_Ala_GCG_elongated + 12 A_charged_in_tRNA_Ala_GCU_elongated + C_charged_in_tRNA_Cys_UGU_elongated + 9 D_charged_in_tRNA_Asp_GAC_elongated + 10 D_charged_in_tRNA_Asp_GAU_elongated + 16 E_charged_in_tRNA_Glu_GAA_elongated + 2 E_charged_in_tRNA_Glu_GAG_elongated + 4 F_charged_in_tRNA_Phe_UUC_elongated + 8 F_charged_in_tRNA_Phe_UUU_elongated + 7 G_charged_in_tRNA_Gly_GGA_elongated + 2 G_charged_in_tRNA_Gly_GGC_elongated + 3 G_charged_in_tRNA_Gly_GGG_elongated + 12 G_charged_in_tRNA_Gly_GGU_elongated + 3 H_charged_in_tRNA_His_CAC_elongated + 7 H_charged_in_tRNA_His_CAU_elongated + 4 I_charged_in_tRNA_Ile_AUC_elongated + 19 I_charged_in_tRNA_Ile_AUU_elongated + 11 K_charged_in_tRNA_Lys_AAA_elongated + 5 K_charged_in_tRNA_Lys_AAG_elongated + L_charged_in_tRNA_Leu_CUA_elongated + 3 L_charged_in_tRNA_Leu_CUC_elongated + 3 L_charged_in_tRNA_Leu_CUG_elongated + 7 L_charged_in_tRNA_Leu_CUU_elongated + 14 L_charged_in_tRNA_Leu_UUA_elongated + 8 L_charged_in_tRNA_Leu_UUG_elongated + 9 charged_in_tRNA_Met_AUG_elongated + N_charged_in_tRNA_Asn_AAC_elongated + 21 N_charged_in_tRNA_Asn_AAU_elongated + 5 P_charged_in_tRNA_Pro_CCA_elongated + P_charged_in_tRNA_Pro_CCC_elongated + 3 P_charged_in_tRNA_Pro_CCG_elongated + 4 P_charged_in_tRNA_Pro_CCU_elongated + 7 Q_charged_in_tRNA_Gln_CAA_elongated + Q_charged_in_tRNA_Gln_CAG_elongated + 2 R_charged_in_tRNA_Arg_AGA_elongated + R_charged_in_tRNA_Arg_CGA_elongated + R_charged_in_tRNA_Arg_CGC_elongated + 6 R_charged_in_tRNA_Arg_CGU_elongated + 2 S_charged_in_tRNA_Ser_AGC_elongated + 4 S_charged_in_tRNA_Ser_AGU_elongated + 6 S_charged_in_tRNA_Ser_UCA_elongated + S_charged_in_tRNA_Ser_UCC_elongated + S_charged_in_tRNA_Ser_UCG_elongated + 6 S_charged_in_tRNA_Ser_UCU_elongated + 9 T_charged_in_tRNA_Thr_ACA_elongated + 2 T_charged_in_tRNA_Thr_ACC_elongated + 3 T_charged_in_tRNA_Thr_ACG_elongated + 11 T_charged_in_tRNA_Thr_ACU_elongated + 4 V_charged_in_tRNA_Val_GUA_elongated + 6 V_charged_in_tRNA_Val_GUC_elongated + 8 V_charged_in_tRNA_Val_GUG_elongated + 9 V_charged_in_tRNA_Val_GUU_elongated + Y_charged_in_tRNA_Tyr_UAC_elongated + 5 Y_charged_in_tRNA_Tyr_UAU_elongated + TU1G1R_3218_llmg_1823_initiated => 322 H2O + TU1G1R_3218_llmg_1823_elongated | cytosol | - | ribosome_70S_c | -
R_translation_termination_TU1G1R_3218_llmg_1823 | H2O + GTP C10H12N5O14P3 + TU1G1R_3218_llmg_1823_elongated => H+ + Phosphate + GDP C10H12N5O11P2 + llmg_1823_nascent | cytosol | - | RFRrf_UAA_UAG_Enzyme_c | -
R_translation_elongation_TU1G1R_3232_llmg_1694 | 23 A_charged_in_tRNA_Ala_GCA_elongated + 10 A_charged_in_tRNA_Ala_GCC_elongated + 5 A_charged_in_tRNA_Ala_GCG_elongated + 23 A_charged_in_tRNA_Ala_GCU_elongated + C_charged_in_tRNA_Cys_UGU_elongated + 9 D_charged_in_tRNA_Asp_GAC_elongated + 25 D_charged_in_tRNA_Asp_GAU_elongated + 30 E_charged_in_tRNA_Glu_GAA_elongated + 3 E_charged_in_tRNA_Glu_GAG_elongated + 10 F_charged_in_tRNA_Phe_UUC_elongated + 17 F_charged_in_tRNA_Phe_UUU_elongated + 15 G_charged_in_tRNA_Gly_GGA_elongated + 9 G_charged_in_tRNA_Gly_GGC_elongated + 7 G_charged_in_tRNA_Gly_GGG_elongated + 20 G_charged_in_tRNA_Gly_GGU_elongated + 7 H_charged_in_tRNA_His_CAC_elongated + 9 H_charged_in_tRNA_His_CAU_elongated + 4 I_charged_in_tRNA_Ile_AUA_elongated + 21 I_charged_in_tRNA_Ile_AUC_elongated + 41 I_charged_in_tRNA_Ile_AUU_elongated + 41 K_charged_in_tRNA_Lys_AAA_elongated + 10 K_charged_in_tRNA_Lys_AAG_elongated + 8 L_charged_in_tRNA_Leu_CUA_elongated + 9 L_charged_in_tRNA_Leu_CUC_elongated + 5 L_charged_in_tRNA_Leu_CUG_elongated + 26 L_charged_in_tRNA_Leu_CUU_elongated + 23 L_charged_in_tRNA_Leu_UUA_elongated + 3 L_charged_in_tRNA_Leu_UUG_elongated + 35 charged_in_tRNA_Met_AUG_elongated + 9 N_charged_in_tRNA_Asn_AAC_elongated + 25 N_charged_in_tRNA_Asn_AAU_elongated + 8 P_charged_in_tRNA_Pro_CCA_elongated + P_charged_in_tRNA_Pro_CCC_elongated + 2 P_charged_in_tRNA_Pro_CCG_elongated + 12 P_charged_in_tRNA_Pro_CCU_elongated + 19 Q_charged_in_tRNA_Gln_CAA_elongated + 4 Q_charged_in_tRNA_Gln_CAG_elongated + 3 R_charged_in_tRNA_Arg_AGA_elongated + R_charged_in_tRNA_Arg_AGG_elongated + 2 R_charged_in_tRNA_Arg_CGC_elongated + R_charged_in_tRNA_Arg_CGG_elongated + R_charged_in_tRNA_Arg_CGU_elongated + 2 S_charged_in_tRNA_Ser_AGC_elongated + 12 S_charged_in_tRNA_Ser_AGU_elongated + 14 S_charged_in_tRNA_Ser_UCA_elongated + 5 S_charged_in_tRNA_Ser_UCC_elongated + S_charged_in_tRNA_Ser_UCG_elongated + 10 S_charged_in_tRNA_Ser_UCU_elongated + 12 T_charged_in_tRNA_Thr_ACA_elongated + 4 T_charged_in_tRNA_Thr_ACC_elongated + 4 T_charged_in_tRNA_Thr_ACG_elongated + 14 T_charged_in_tRNA_Thr_ACU_elongated + 2 V_charged_in_tRNA_Val_GUA_elongated + 12 V_charged_in_tRNA_Val_GUC_elongated + 5 V_charged_in_tRNA_Val_GUG_elongated + 24 V_charged_in_tRNA_Val_GUU_elongated + 3 W_charged_in_tRNA_Trp_UGG_elongated + 4 Y_charged_in_tRNA_Tyr_UAC_elongated + 14 Y_charged_in_tRNA_Tyr_UAU_elongated + TU1G1R_3232_llmg_1694_initiated => 679 H2O + TU1G1R_3232_llmg_1694_elongated | cytosol | - | ribosome_70S_c | -
R_translation_termination_TU1G1R_3232_llmg_1694 | H2O + GTP C10H12N5O14P3 + TU1G1R_3232_llmg_1694_elongated => H+ + Phosphate + GDP C10H12N5O11P2 + llmg_1694_nascent | cytosol | - | RFRrf_UAA_UAG_Enzyme_c | -
R_translation_elongation_TU1G1R_3248_llmg_1533 | 2 A_charged_in_tRNA_Ala_GCA_elongated + 8 A_charged_in_tRNA_Ala_GCC_elongated + 2 A_charged_in_tRNA_Ala_GCG_elongated + 6 A_charged_in_tRNA_Ala_GCU_elongated + 2 C_charged_in_tRNA_Cys_UGU_elongated + 4 D_charged_in_tRNA_Asp_GAC_elongated + 8 D_charged_in_tRNA_Asp_GAU_elongated + 19 E_charged_in_tRNA_Glu_GAA_elongated + 4 E_charged_in_tRNA_Glu_GAG_elongated + 2 F_charged_in_tRNA_Phe_UUC_elongated + 11 F_charged_in_tRNA_Phe_UUU_elongated + 3 G_charged_in_tRNA_Gly_GGA_elongated + 2 G_charged_in_tRNA_Gly_GGC_elongated + 3 G_charged_in_tRNA_Gly_GGU_elongated + 4 H_charged_in_tRNA_His_CAU_elongated + 4 I_charged_in_tRNA_Ile_AUA_elongated + 4 I_charged_in_tRNA_Ile_AUC_elongated + 18 I_charged_in_tRNA_Ile_AUU_elongated + 13 K_charged_in_tRNA_Lys_AAA_elongated + 4 K_charged_in_tRNA_Lys_AAG_elongated + 5 L_charged_in_tRNA_Leu_CUA_elongated + 8 L_charged_in_tRNA_Leu_CUC_elongated + 17 L_charged_in_tRNA_Leu_CUU_elongated + 10 L_charged_in_tRNA_Leu_UUA_elongated + 5 L_charged_in_tRNA_Leu_UUG_elongated + 4 charged_in_tRNA_Met_AUG_elongated + N_charged_in_tRNA_Asn_AAC_elongated + 22 N_charged_in_tRNA_Asn_AAU_elongated + 2 P_charged_in_tRNA_Pro_CCA_elongated + 2 P_charged_in_tRNA_Pro_CCC_elongated + 2 P_charged_in_tRNA_Pro_CCG_elongated + 2 P_charged_in_tRNA_Pro_CCU_elongated + 14 Q_charged_in_tRNA_Gln_CAA_elongated + 7 Q_charged_in_tRNA_Gln_CAG_elongated + 3 R_charged_in_tRNA_Arg_AGA_elongated + R_charged_in_tRNA_Arg_AGG_elongated + 2 R_charged_in_tRNA_Arg_CGA_elongated + 3 R_charged_in_tRNA_Arg_CGU_elongated + 7 S_charged_in_tRNA_Ser_AGU_elongated + 2 S_charged_in_tRNA_Ser_UCA_elongated + S_charged_in_tRNA_Ser_UCC_elongated + 5 S_charged_in_tRNA_Ser_UCU_elongated + 6 T_charged_in_tRNA_Thr_ACA_elongated + 3 T_charged_in_tRNA_Thr_ACC_elongated + 2 T_charged_in_tRNA_Thr_ACG_elongated + 11 T_charged_in_tRNA_Thr_ACU_elongated + 2 V_charged_in_tRNA_Val_GUA_elongated + 4 V_charged_in_tRNA_Val_GUC_elongated + 2 V_charged_in_tRNA_Val_GUG_elongated + 5 V_charged_in_tRNA_Val_GUU_elongated + 4 W_charged_in_tRNA_Trp_UGG_elongated + 4 Y_charged_in_tRNA_Tyr_UAC_elongated + 9 Y_charged_in_tRNA_Tyr_UAU_elongated + TU1G1R_3248_llmg_1533_initiated => 300 H2O + TU1G1R_3248_llmg_1533_elongated | cytosol | - | ribosome_70S_c | -
R_translation_termination_TU1G1R_3248_llmg_1533 | H2O + GTP C10H12N5O14P3 + TU1G1R_3248_llmg_1533_elongated => H+ + Phosphate + GDP C10H12N5O11P2 + llmg_1533_nascent | cytosol | - | RFRrf_UAA_UAG_Enzyme_c | -
R_translation_elongation_TU1G1R_3264_llmg_1318 | 24 A_charged_in_tRNA_Ala_GCA_elongated + 7 A_charged_in_tRNA_Ala_GCC_elongated + 3 A_charged_in_tRNA_Ala_GCG_elongated + 12 A_charged_in_tRNA_Ala_GCU_elongated + C_charged_in_tRNA_Cys_UGC_elongated + 6 C_charged_in_tRNA_Cys_UGU_elongated + 5 D_charged_in_tRNA_Asp_GAC_elongated + 30 D_charged_in_tRNA_Asp_GAU_elongated + 44 E_charged_in_tRNA_Glu_GAA_elongated + 14 E_charged_in_tRNA_Glu_GAG_elongated + 13 F_charged_in_tRNA_Phe_UUC_elongated + 26 F_charged_in_tRNA_Phe_UUU_elongated + 24 G_charged_in_tRNA_Gly_GGA_elongated + 3 G_charged_in_tRNA_Gly_GGC_elongated + 9 G_charged_in_tRNA_Gly_GGG_elongated + 9 G_charged_in_tRNA_Gly_GGU_elongated + 2 H_charged_in_tRNA_His_CAC_elongated + 7 H_charged_in_tRNA_His_CAU_elongated + 16 I_charged_in_tRNA_Ile_AUA_elongated + 24 I_charged_in_tRNA_Ile_AUC_elongated + 55 I_charged_in_tRNA_Ile_AUU_elongated + 63 K_charged_in_tRNA_Lys_AAA_elongated + 16 K_charged_in_tRNA_Lys_AAG_elongated + 8 L_charged_in_tRNA_Leu_CUA_elongated + 13 L_charged_in_tRNA_Leu_CUC_elongated + 3 L_charged_in_tRNA_Leu_CUG_elongated + 19 L_charged_in_tRNA_Leu_CUU_elongated + 36 L_charged_in_tRNA_Leu_UUA_elongated + 21 L_charged_in_tRNA_Leu_UUG_elongated + 19 charged_in_tRNA_Met_AUG_elongated + 9 N_charged_in_tRNA_Asn_AAC_elongated + 30 N_charged_in_tRNA_Asn_AAU_elongated + 6 P_charged_in_tRNA_Pro_CCA_elongated + 3 P_charged_in_tRNA_Pro_CCC_elongated + 3 P_charged_in_tRNA_Pro_CCG_elongated + 9 P_charged_in_tRNA_Pro_CCU_elongated + 19 Q_charged_in_tRNA_Gln_CAA_elongated + 10 Q_charged_in_tRNA_Gln_CAG_elongated + 17 R_charged_in_tRNA_Arg_AGA_elongated + 5 R_charged_in_tRNA_Arg_CGA_elongated + 2 R_charged_in_tRNA_Arg_CGG_elongated + 4 S_charged_in_tRNA_Ser_AGC_elongated + 20 S_charged_in_tRNA_Ser_AGU_elongated + 24 S_charged_in_tRNA_Ser_UCA_elongated + 2 S_charged_in_tRNA_Ser_UCC_elongated + S_charged_in_tRNA_Ser_UCG_elongated + 12 S_charged_in_tRNA_Ser_UCU_elongated + 20 T_charged_in_tRNA_Thr_ACA_elongated + 9 T_charged_in_tRNA_Thr_ACC_elongated + 4 T_charged_in_tRNA_Thr_ACG_elongated + 20 T_charged_in_tRNA_Thr_ACU_elongated + 17 V_charged_in_tRNA_Val_GUA_elongated + 5 V_charged_in_tRNA_Val_GUC_elongated + 8 V_charged_in_tRNA_Val_GUG_elongated + 27 V_charged_in_tRNA_Val_GUU_elongated + W_charged_in_tRNA_Trp_UGG_elongated + 7 Y_charged_in_tRNA_Tyr_UAC_elongated + 14 Y_charged_in_tRNA_Tyr_UAU_elongated + TU1G1R_3264_llmg_1318_initiated => 840 H2O + TU1G1R_3264_llmg_1318_elongated | cytosol | - | ribosome_70S_c | -
R_translation_termination_TU1G1R_3264_llmg_1318 | H2O + GTP C10H12N5O14P3 + TU1G1R_3264_llmg_1318_elongated => H+ + Phosphate + GDP C10H12N5O11P2 + llmg_1318_nascent | cytosol | - | RFRrf_UAA_UAG_Enzyme_c | -